Path2Models BMID000000142717: D-Glutamine and D-glutamate metabolism
Organism: Pseudomonas aeruginosa NCGM2.S1
7 reactions and 18 genes.
The model assigns no subsystems; reactions are grouped by the KEGG pathway of their KEGG reaction, so a group may be only a fragment of its pathway. Arrows are two-way because the pipeline did not curate directions.

1. L-Glutamine amidohydrolase (MNXR32746_i), EC 1.4.1.13, 1.4.7.1, 3.5.1.2, 3.5.1.38, 4.3.3.6, 6.3.5.4, 6.3.5.5
   H2O + L-glutamine zwitterion <-> NH4(+) + L-glutamate  (intracellular)
   Genes: NCGM2_2529 or NCGM2_2225 or NCGM2_0312 or NCGM2_0314 or NCGM2_0390 or NCGM2_2455 or NCGM2_3014 or NCGM2_4487 or NCGM2_6287 or NCGM2_6302

2. L-glutamate:NAD+ oxidoreductase (deaminating) (MNXR32818_i), EC 1.4.1.2, 1.4.1.3, 1.4.1.4
   H2O + NAD(+) + L-glutamate <-> H(+) + NADH(2-) + NH4(+) + 2-oxoglutarate  (intracellular)
   Genes: NCGM2_4185 or NCGM2_1006 or NCGM2_0476 or NCGM2_0477 or NCGM2_5757

3. L-Glutamate:NADP+ oxidoreductase (deaminating) (MNXR33333_i), EC 1.4.1.13, 1.4.1.2, 1.4.1.3, 1.4.1.4
   H2O + NADP(+) + L-glutamate <-> H(+) + NH4(+) + 2-oxoglutarate + NADPH  (intracellular)
   Genes: NCGM2_1006 or NCGM2_0476 or NCGM2_0477 or NCGM2_4185 or NCGM2_5757

4. D-Glutamine amidohydrolase (MNXR6613_i), EC 3.5.1.2, 3.5.1.35, 3.5.1.38
   NH4(+) + D-glutamate <-> D-glutamine + H2O  (intracellular)
   Genes: NCGM2_2225 or NCGM2_2529

5. glutamate racemase (MNXR31606_i), EC 5.1.1.3
   L-glutamate <-> D-glutamate  (intracellular)
   Genes: NCGM2_0925

6. UDP-N-acetylmuramoyl-L-alanine:D-glutamate ligase(ADP-forming) (MNXR5205_i), EC 6.3.2.9
   H(+) + ADP + phosphate + UDP-N-acetylmuramoyl-L-alanyl-D-glutamate(4-) <-> UDP-N-acetylmuramoyl-L-alaninate(3-) + ATP + D-glutamate  (intracellular)
   Genes: NCGM2_1189

7. UDP-N-acetylmuramate:L-alanine ligase (ADP-forming) (MNXR55986_i), EC 6.3.2.8
   H(+) + UDP-N-acetylmuramoyl-L-alaninate(3-) + ADP + phosphate <-> ATP + L-alanine zwitterion + UDP-N-acetyl-alpha-D-muramate  (intracellular)
   Genes: NCGM2_1192

Genes: NCGM2_4185, NCGM2_1006, NCGM2_0476, NCGM2_0477, NCGM2_5757, NCGM2_2529, NCGM2_2225, NCGM2_0312, NCGM2_0314, NCGM2_0390, NCGM2_2455, NCGM2_3014, NCGM2_4487, NCGM2_6287, NCGM2_6302, NCGM2_1192, NCGM2_1189, NCGM2_0925